Cardiolipin Biosynthesis CL(22:6(4Z,7Z,10Z,13Z,16Z,19Z)/16:0/22:5(7Z,10Z,13Z,16Z,19Z)/20:2(11Z,14Z)) (SMP0314085)

Organism: Mus musculus
Category: Metabolite Pathway / Metabolic

Reactions among these elements:
1. Cytidine triphosphate + PA(22:6(4Z,7Z,10Z,13Z,16Z,19Z)/16:0) => Pyrophosphate + CDP-DG(22:6(4Z,7Z,10Z,13Z,16Z,19Z)/16:0); catalyst: Phosphatidate cytidylyltransferase 2 (Cds2)
2. Dihydroxyacetone phosphate + NADH => Glycerol 3-phosphate + NAD; catalyst: Glycerol-3-phosphate dehydrogenase [NAD(+)], cytoplasmic (Gpd1)
3. CDP-DG(22:6(4Z,7Z,10Z,13Z,16Z,19Z)/16:0) + Glycerol 3-phosphate => PGP(22:6(4Z,7Z,10Z,13Z,16Z,19Z)/16:0) + Cytidine monophosphate; catalyst: CDP-diacylglycerol--glycerol-3-phosphate 3-phosphatidyltransferase, mitochondrial (Pgs1)
4. Docosahexaenoyl-CoA + Glycerol 3-phosphate => Coenzyme A + LysoPA(22:6(4Z,7Z,10Z,13Z,16Z,19Z)/0:0); catalyst: Glycerol-3-phosphate acyltransferase (Gpam)

Proteins:
Glycerol-3-phosphate dehydrogenase [NAD(+)], cytoplasmic (Gpd1, P13707); Glycerol-3-phosphate dehydrogenase [NAD(+)], cytoplasmic (Gpd1, Q5DTS5); 1-Acyl-sn-glycerol-3-phosphate acyltransferase epsilon (Agpat5, Q9D1E8); 1-acyl-sn-glycerol-3-phosphate acyltransferase epsilon (Agpat5, Q8CGN6); Phosphatidate cytidylyltransferase 2 (Cds2, Q99L43); Phosphatidate cytidylyltransferase 2 (Cds2, Q6NSU1); CDP-diacylglycerol--glycerol-3-phosphate 3-phosphatidyltransferase, mitochondrial (Pgs1, Q8BHF7); CDP-diacylglycerol--glycerol-3-phosphate 3-phosphatidyltransferase, mitochondrial (Pgs1, Q8R4R7); Phosphatidylglycerophosphatase and protein-tyrosine phosphatase 1 (Ptpmt1, Q66GT5); Phosphatidylglycerophosphatase and protein-tyrosine phosphatase 1 (Ptpmt1, Q9D622); Glycerol-3-phosphate acyltransferase; Cardiolipin synthase

Genes in the diagram:
Gpam, Crls1

Metabolites:
CDP-DG(22:6(4Z,7Z,10Z,13Z,16Z,19Z)/16:0); Coenzyme A; Cytidine monophosphate; Cytidine triphosphate; Dihydroxyacetone phosphate; Docosahexaenoyl-CoA; Glycerol 3-phosphate; Hydrogen Ion; LysoPA(22:6(4Z,7Z,10Z,13Z,16Z,19Z)/0:0); NAD; NADH; PA(22:6(4Z,7Z,10Z,13Z,16Z,19Z)/16:0); PG(16:0/16:0); PGP(22:6(4Z,7Z,10Z,13Z,16Z,19Z)/16:0); Phosphate; Pyrophosphate; Water

Summary:
Cardiolipin (CL) is an important component of the inner mitochondrial membrane where it constitutes about 20% of the total lipid composition. It is essential for the optimal function of numerous enzymes that are involved in mitochondrial energy metabolism (Wikipedia). Cardiolipin biosynthesis occurs mainly in the mitochondria, but there also exists an alternative synthesis route for CDP-diacylglycerol that takes place in the endoplasmic reticulum. This second route may supplement this pathway. All membrane-localized enzymes are coloured dark green in the image. First, dihydroxyacetone phosphate (or glycerone phosphate) from glycolysis is used by the cytosolic enzyme glycerol-3-phosphate dehydrogenase [NAD(+)] to synthesize sn-glycerol 3-phosphate. Second, the mitochondrial outer membrane enzyme glycerol-3-phosphate acyltransferase esterifies an acyl-group to the sn-1 position of sn-glycerol 3-phosphate to form 1-acyl-sn-glycerol 3-phosphate (lysophosphatidic acid or LPA). Third, the enzyme 1-acyl-sn-glycerol-3-phosphate acyltransferase converts LPA into phosphatidic acid (PA or 1,2-diacyl-sn-glycerol 3-phosphate) by esterifying an acyl-group to the sn-2 position of the glycerol backbone. PA is then transferred to the inner mitochondrial membrane to continue cardiolipin synthesis. Fourth, magnesium-dependent phosphatidate cytidylyltransferase catalyzes the conversion of PA into CDP-diacylglycerol. Fifth, CDP-diacylglycerol--glycerol-3-phosphate 3-phosphatidyltransferase synthesizes phosphatidylglycerophosphate (PGP). Sixth, phosphatidylglycerophosphatase and protein-tyrosine phosphatase dephosphorylates PGP to form phosphatidylglycerol (PG). Last, cardiolipin synthase catalyzes the synthesis of cardiolipin by transferring a phosphatidyl group from a second CDP-diacylglycerol to PG. It requires a divalent metal cation cofactor.

References:
PMID 3027100, PMID 3755721, PMID 3015943, PMID 1721057, PMID 16682971, PMID 16141072